Glutathione Metabolism in Homo sapiens
Subsystem of starting_model (opencobra/cobratoolbox), a genome-scale metabolic model of Homo sapiens. It holds 11 reactions and 16 genes.

1. Alanyl aminopeptidase (cys-gly), EC 3.4.11.1, 3.4.11.2, 3.4.11.23
   H2O + Cys-Gly → L-cysteine + Glycine  (cytosol)
   Genes: ANPEP

2. Gamma-glutamylcysteine synthetase, EC 6.3.2.2
   ATP(4-) + L-glutamate(1-) + L-cysteine → proton + ADP + hydrogenphosphate + gamma-L-Glutamyl-L-cysteine  (cytosol)
   Genes: (GCLC) and (GCLM)

3. Glutathione synthetase, EC 6.3.2.3
   ATP(4-) + Glycine + gamma-L-Glutamyl-L-cysteine → proton + ADP + hydrogenphosphate + Reduced glutathione  (cytosol)
   Genes: GSS

4. GTHP
   Hydrogen peroxide + 2 Reduced glutathione → 2 H2O + Oxidized glutathione  (cytosol)
   Genes: (PRDX2) or (PRDX1) or (GPX2) or (GPX1) or (PRDX1) or (GPX1) or (PRDX1) or (PRDX2) or (GPX4) or (PRDX2)

5. Glutathione transport into mitochondria
   H2O [cytosol] + ATP(4-) [cytosol] + Reduced glutathione [cytosol] ⇌ proton [cytosol] + ADP [cytosol] + hydrogenphosphate [cytosol] + Reduced glutathione [mitochondrion]

6. Glutathione peroxidase  mitochondria, EC 1.11.1.9
   Hydrogen peroxide + 2 Reduced glutathione ⇌ 2 H2O + Oxidized glutathione  (mitochondrion)
   Genes: (PRDX3) or (PRDX3) or (GPX4)

7. G-glutamyltransferase (e)
   L-alanine [cytosol] + Reduced glutathione [cytosol] → Cys-Gly [extracellular space] + 5-L-Glutamyl-L-alanine [extracellular space]
   Genes: (GGT3P) or (GGT1) or (GGT1) or (GGT1)

8. Alanyl aminopeptidase (cys-gly) (e), EC 3.4.11.1, 3.4.11.2, 3.4.11.23
   H2O + Cys-Gly → L-cysteine + Glycine  (extracellular space)
   Genes: ANPEP

9. Gamma-glutamylcyclotransferase
   5-L-Glutamyl-L-alanine [extracellular space] → 5-Oxoproline [cytosol] + L-alanine [cytosol]
   Genes: GGCT

10. OPAHir
   2 H2O + ATP(4-) + 5-Oxoproline → proton + ADP + hydrogenphosphate + L-glutamate(1-)  (cytosol)
   Genes: OPLAH

11. Glutathione peroxidase, EC 1.11.1.9
   2 Reduced glutathione + Hydrogen peroxide → 2 H2O + Oxidized glutathione  (extracellular space)
   Genes: (GPX3) or (GPX6)

Genes: ANPEP, GGCT, GCLC, GCLM, PRDX2, PRDX1, GPX2, GPX1, GPX4, GPX3, GPX6, PRDX3, GSS, GGT3P, GGT1, OPLAH